Reactions with no subsystem in Nitrospira cf moscoviensis SBR1015
Subsystem of EMBL GEMs Nitrospira cf moscoviensis SBR1015, a genome-scale metabolic model of Nitrospira cf moscoviensis SBR1015. It holds 17 reactions and 9 genes.

1. Cysteine transaminase irreversible, EC 2.6.1.3
   L-Glutamate + Mercaptopyruvate => 2-Oxoglutarate + L-Cysteine  (cytosol)

2. Cysteine lyase (nadph)
   L-Cysteine + H+ + NADPH => L-Alanine + Hydrogen sulfide + NADP+  (cytosol)
   Genes: WP_087473922.1

3. Biomass reaction
   0.000215957 10-Formyltetrahydrofolate + 0.497466 L-Alanine + 0.000215957 S-Adenosyl-L-methionine + 0.286451 L-Arginine + 0.233442 L-Asparagine + 0.233442 L-Aspartate + 52.4155 ATP + 0.00504062 Calcium + 0.00504062 Chloride + 0.000557809 CoA + 9.68419e-05 Co2+ + 0.129292 CTP + 0.000686609 Cu2+ + 0.0886878 L-Cysteine + 0.0253397 DATP + 0.0261638 DCTP + 0.0261638 DGTP + 0.0253397 DTTP + 0.000215957 FAD + 0.00650293 Fe2+ + 0.00756142 Fe3+ + 0.254849 L-Glutamine + 0.254849 L-Glutamate + 0.59329 Glycine + 0.208303 GTP + 47.0666 H2O + 0.0917461 L-Histidine + 0.281354 L-Isoleucine + 0.189029 Potassium + 0.436303 L-Leucine + 0.332324 L-Lysine + 0.148832 L-Methionine + 0.00840103 Magnesium + 0.000215957 5,10-Methylenetetrahydrofolate + 0.000669178 Mn2+ + 9.68419e-05 Menaquinol 8 + 0.00177318 NAD+ + 0.000432883 NADP+ + 0.179414 L-Phenylalanine + 0.214074 L-Proline + 0.000215957 Pyridoxal 5'-phosphate + 0.000215957 Riboflavin + 0.208977 L-Serine + 0.004201 Sulfate + 0.000215957 5,6,7,8-Tetrahydrofolate + 0.000215957 Thiamine diphosphate + 0.245675 L-Threonine + 0.0550478 L-Tryptophan + 0.133541 L-Tyrosine + 0.0968419 Undecaprenyl-diphospho-N-acetylmuramoyl-(N-acetylglucosamine)-L-ala-D-glu-meso-2,6-diaminopimeloyl-D-ala-D-ala + 0.139553 UTP + 0.409798 L-Valine + 0.000330231 Zinc => 52.2462 ADP + 52.2462 H+ + 52.242 Phosphate + 0.749462 Diphosphate  (cytosol)

4. SCYSSL
   2 Reduced glutathione + S-Sulfo-L-cysteine <=> L-Cysteine + Oxidized glutathione + H+ + Sulfite  (cytosol)

5. NAD(P)H-flavin oxidoreductase, EC 1.5.1.39
   Reduced FMN + NADP+ => FMN + H+ + NADPH  (cytosol)

6. Glutaredoxin reductase, EC 1.8.4.2
   Glutaredoxin (oxidized) + 2 Reduced glutathione => Glutaredoxin (reduced) + Oxidized glutathione  (cytosol)
   Genes: WP_087476100.1

7. Glutathione peroxidase
   Oxidized glutathione + 2 H2O <=> 2 Reduced glutathione + Hydrogen peroxide  (extracellular space)
   Genes: WP_087476475.1

8. IMP cyclohydrolase, EC 3.5.4.10
   5-Formamido-1-(5-phospho-D-ribosyl)imidazole-4-carboxamide => H2O + IMP  (cytosol)
   Genes: WP_087474941.1

9. 3-ketoacyl-CoA thiolase, EC 2.3.1.9
   3-Oxohexanoyl-CoA + CoA => Acetyl-CoA + Butanoyl-CoA  (cytosol)
   Genes: WP_087473471.1 or WP_087473473.1

10. 3-ketoacyl-CoA thiolase, EC 2.3.1.9
   3-Oxooctanoyl-CoA + CoA => Acetyl-CoA + Hexanoyl-CoA (n-C6:0CoA)  (cytosol)
   Genes: WP_087473473.1

11. 3-ketoacyl-CoA thiolase, EC 2.3.1.9
   3-Oxodecanoyl-CoA + CoA => Acetyl-CoA + Octanoyl-CoA (n-C8:0CoA)  (cytosol)
   Genes: WP_087473473.1

12. 3-ketoacyl-CoA thiolase, EC 2.3.1.9
   3-Oxododecanoyl-CoA + CoA => Acetyl-CoA + Decanoyl-CoA (n-C10:0CoA)  (cytosol)
   Genes: WP_087473473.1

13. 3-ketoacyl-CoA thiolase, EC 2.3.1.9
   3-Oxotetradecanoyl-CoA + CoA => Acetyl-CoA + Dodecanoyl-CoA (n-C12:0CoA)  (cytosol)
   Genes: WP_087473473.1

14. 3-ketoacyl-CoA thiolase, EC 2.3.1.9
   3-Oxohexadecanoyl-CoA + CoA => Acetyl-CoA + Tetradecanoyl-CoA (n-C14:0CoA)  (cytosol)
   Genes: WP_087473473.1

15. Phosphoglycerate kinase
   3-Phospho-D-glyceroyl phosphate + ADP <=> 3-Phospho-D-glycerate + ATP  (cytosol)
   Genes: WP_087476415.1

16. Arsenate reductase (thioredoxin), EC 1.20.4.4
   Arsenate + Reduced thioredoxin => Arsenite + H2O + Oxidized thioredoxin  (cytosol)
   Genes: WP_087475375.1

17. Ferredoxin thioredoxin reductase, EC 1.8.7.2
   2 H+ + Oxidized thioredoxin + 2 Reduced ferredoxin => Reduced thioredoxin + 2 Oxidized ferredoxin  (cytosol)
   Genes: WP_087473857.1

Genes: WP_087475375.1, WP_087473922.1, WP_087473857.1, WP_087476100.1, WP_087476475.1, WP_087474941.1, WP_087473471.1, WP_087473473.1, WP_087476415.1